2702.336 (emmamglass/bacterialvaginosis_interactions): D-Glutamine and D-glutamate metabolism
Organism: Gardnerella vaginalis
3 reactions and 4 genes.
The model file names no subsystems; reactions are grouped by the subsystem or pathway that their identifiers have in BiGG, VMH, KEGG or MetaCyc, so a group may be only a fragment of its pathway.
Identifiers like gva:HMPREF0424_1100 are KEGG genes, often of other species, which seem to stand in for this genome's matching genes.

1. UDP-N-acetylmuramate:L-alanine ligase (ADP-forming) (rxn02286_c), EC 6.3.2.8
   L-Alanine + UDP-MurNAc + ATP → UDP-N-acetylmuramoyl-L-alanine + ADP + Phosphate + H+  (cytosol)
   Genes: gva:HMPREF0424_1100

2. UDP-N-acetylmuramoyl-L-alanine:D-glutamate ligase(ADP-forming) (rxn02008_c), EC 6.3.2.9
   D-Glutamate + UDP-N-acetylmuramoyl-L-alanine + ATP → UDP-N-acetylmuramoyl-L-alanyl-D-glutamate + ADP + Phosphate + H+  (cytosol)
   Genes: rbh:B4966_12625 or gva:HMPREF0424_1103

3. Glutamate Racemase (rxn00193_c), EC 5.1.1.3
   L-Glutamate ⇌ D-Glutamate  (cytosol)
   Genes: gva:HMPREF0424_0440

Genes: gva:HMPREF0424_1100, rbh:B4966_12625, gva:HMPREF0424_1103, gva:HMPREF0424_0440